ec042 (PaulineGHG/aucomana): L-proline biosynthesis III
Organism: an organism or community that the file does not name
3 reactions and 2 genes.

1. Ornithine--oxo-glutarate aminotransferase
   L-ornithine + 2-oxoglutarate <-> L-glutamate + L-glutamate-5-semialdehyde  (cytosol)
   Genes: EC042_3366

2. L-glutamate 5-semialdehyde dehydratase (spontaneous)
   H+ + H2O + (S)-1-pyrroline-5-carboxylate <-> L-glutamate-5-semialdehyde  (cytosol)

3. pyrroline-5-carboxylate reductase
   (S)-1-pyrroline-5-carboxylate + NAD(P)H + 2 H+ -> L-proline + NAD(P)+  (cytosol)
   Genes: EC042_0419

Genes: EC042_3366, EC042_0419